bin36.mdl (vicru93/Community-scale-metabolic-modelling-in-AD): Reactions with no subsystem
Organism: an organism or community that the file does not name
103 reactions and 218 genes.

1. FACOAL160(ISO) (rxn05250_c0), EC 6.2.1.3
   ATP + CoA + fa6 -> PPi + AMP + fa6coa  (cytosol)
   Genes: bin36.fa_assembly.RAST.CDS.1612_mRNA and bin36.fa_assembly.RAST.CDS.1612

2. isohexadecanoyl-1-acylglycerol-3-phosphate O-acyltransferase (rxn10219_c0), EC 2.3.1.51
   fa6coa + 1-isohexadecanoyl-sn-glycerol 3-phosphate -> CoA + H+ + 1,2-diisohexadecanoyl-sn-glycerol 3-phosphate  (cytosol)
   Genes: bin36.fa_assembly.RAST.CDS.1752

3. isohexadecanoyl-phosphatidate cytidylyltransferase (rxn10225_c0), EC 2.7.7.41
   CTP + 1,2-diisohexadecanoyl-sn-glycerol 3-phosphate -> PPi + H+ + CDP-1,2-diisohexadecanoylglycerol  (cytosol)
   Genes: bin36.fa_assembly.RAST.CDS.778_mRNA and bin36.fa_assembly.RAST.CDS.778

4. isohexadecanoyl-CDPdiacylglycerol-serine O-phosphatidyltransferase (rxn10231_c0), EC 2.7.8.8
   L-Serine + CDP-1,2-diisohexadecanoylglycerol -> CMP + 2 H+ + Diisohexadecanoylphosphatidylserine  (cytosol)
   Genes: bin36.fa_assembly.RAST.CDS.2046

5. isohexadecanoyl-phosphatidylserine decarboxylase (rxn10237_c0), EC 4.1.1.65
   2 H+ + Diisohexadecanoylphosphatidylserine -> CO2 + Diisohexadecanoylphosphatidylethanolamine  (cytosol)
   Genes: bin36.fa_assembly.RAST.CDS.2047 and bin36.fa_assembly.RAST.CDS.2047_mRNA

6. isohexadecanoyl-CDPdiacylglycerol:sn-glycerol-3-phosphate 3-phosphatidyltransferase (rxn10264_c0), EC 2.7.8.5
   Glycerol-3-phosphate + CDP-1,2-diisohexadecanoylglycerol <-> CMP + Diisohexadecanoylphosphatidylglycerophosphate  (cytosol)
   Genes: bin36.fa_assembly.RAST.CDS.544_mRNA and bin36.fa_assembly.RAST.CDS.544

7. isohexadecanoyl-Phosphatidylglycerophosphate phosphohydrolase (rxn10270_c0), EC 3.1.3.27
   H2O + Diisohexadecanoylphosphatidylglycerophosphate -> Phosphate + H+ + Diisohexadecanoylphosphatidylglycerol  (cytosol)
   Genes: bin36.fa_assembly.RAST.CDS.1701 and bin36.fa_assembly.RAST.CDS.1701_mRNA

8. [Acyl-carrier-protein] acetyltransferase (rxn05457_c0)
   CoA + Myristoyl-ACP <-> Myristoyl-CoA + ACP  (cytosol)
   Genes: bin36.fa_assembly.RAST.CDS.1539_mRNA and bin36.fa_assembly.RAST.CDS.1539

9. myristoyl-1-acylglycerol-3-phosphate O-acyltransferase (rxn10212_c0), EC 2.3.1.51
   H+ + Myristoyl-CoA + 1-tetradecanoyl-sn-glycerol 3-phosphate -> CoA + 1,2-ditetradecanoyl-sn-glycerol 3-phosphate  (cytosol)
   Genes: bin36.fa_assembly.RAST.CDS.1752

10. GramNegativeBiomass (bio1_biomass)
   0.0121667 DNA + 0.544167 Protein + 0.191167 mRNA + 0.00160004 CoA + 0.00160004 ACP + 0.00160004 NAD + 0.00160004 NADP + 0.00160004 K+ + 0.00160004 Mg + 0.00160004 fe3 + 0.00160004 Ca2+ + 0.00160004 Cl- + 0.00160004 Co2+ + 0.00160004 Cu2+ + 0.00160004 FAD + 0.00160004 Fe2+ + 0.00160004 Mn2+ + 0.00160004 Sulfate + 0.00160004 Zn2+ + 0.00160004 Pyridoxal phosphate + 0.00160004 Riboflavin + 0.00160004 S-Adenosyl-L-methionine + 0.00160004 10-Formyltetrahydrofolate + 0.00160004 Tetrahydrofolate + 0.00160004 5-Methyltetrahydrofolate + 0.00160004 GSH + 0.00160004 Heme + 0.00160004 Siroheme + 0.00160004 Spermidine + 0.00160004 Putrescine + 0.00160004 TPP + 0.00160004 Ubiquinone-8 + 0.00160004 2-Demethylmenaquinone 8 + 0.00160004 Menaquinone 8 + 0.00160004 Calomide + 0.0248035 Stearoylcardiolipin (B. subtilis) + 0.0248035 Phosphatidylglycerol dioctadecanoyl + 0.0248035 phosphatidylethanolamine dioctadecanoyl + 0.0320793 Lauroyl-KDO2-lipid IV(A) + 0.0320793 Bactoprenyl diphosphate + 0.0320793 Peptidoglycan polymer (n subunits) + 40 ATP + 40 H2O -> 0.00160004 apo-ACP + 39.9984 Phosphate + 0.00160004 Dimethylbenzimidazole + 0.00160004 Cobinamide + 0.0320793 Peptidoglycan polymer (n-1 subunits) + 40 ADP + 40 H+ + Biomass  (cytosol)

11. Peptidoglycan subunit synthesis (rxn10199_c0)
   Undecaprenyl-diphospho-N-acetylmuramoyl--N-acetylglucosamine-L-ala-D-glu-meso-2-6-diaminopimeloyl-D-ala-D-ala + Peptidoglycan polymer (n-1 subunits) -> Bactoprenyl diphosphate + Peptidoglycan polymer (n subunits)  (cytosol)

12. Gly-Phe aminopeptidase (rxn12846_c0), EC 3.4.11.2
   H2O + Gly-Phe <-> Glycine + L-Phenylalanine  (cytosol)
   Genes: bin36.fa_assembly.RAST.CDS.720 and bin36.fa_assembly.RAST.CDS.720_mRNA

13. aminopeptidase (rxn12641_c0), EC 3.4.13.18
   H2O + L-alanylglycine <-> Glycine + L-Alanine  (cytosol)
   Genes: bin36.fa_assembly.RAST.CDS.720 and bin36.fa_assembly.RAST.CDS.720_mRNA

14. Gly-Try aminopeptidase (rxn12847_c0), EC 3.4.11.2
   H2O + Gly-Tyr <-> Glycine + L-Tyrosine  (cytosol)
   Genes: bin36.fa_assembly.RAST.CDS.720 and bin36.fa_assembly.RAST.CDS.720_mRNA

15. aminopeptidase (rxn12646_c0), EC 3.4.13.18
   H2O + Gly-Gln <-> Glycine + L-Glutamine  (cytosol)
   Genes: bin36.fa_assembly.RAST.CDS.720 and bin36.fa_assembly.RAST.CDS.720_mRNA

16. Gly-Cys aminopeptidase (rxn12844_c0), EC 3.4.11.2
   H2O + Gly-Cys <-> Glycine + L-Cysteine  (cytosol)
   Genes: bin36.fa_assembly.RAST.CDS.720 and bin36.fa_assembly.RAST.CDS.720_mRNA

17. Protein synthesis (B. subtilis) (rxn05296_c0)
   0.388589 L-Glutamate + 27.685 H2O + 35.595 ATP + 0.904338 Glycine + 0.759012 L-Alanine + 0.506271 L-Lysine + 0.356206 L-Aspartate + 0.437557 L-Arginine + 0.388589 L-Glutamine + 0.318295 L-Serine + 0.226677 L-Methionine + 0.0837204 L-Tryptophan + 0.274066 L-Phenylalanine + 0.21404 L-Tyrosine + 0.135058 L-Cysteine + 0.665814 L-Leucine + 0.140587 L-Histidine + 0.326983 L-Proline + 0.356206 L-Asparagine + 0.624744 L-Valine + 0.374372 L-Threonine + 0.428869 L-Isoleucine -> Protein + 35.595 ADP + 35.595 Phosphate + 35.595 H+  (cytosol)
   Genes: bin36.fa_assembly.RAST.CDS.704 and bin36.fa_assembly.RAST.CDS.2165_mRNA and bin36.fa_assembly.RAST.CDS.1542_mRNA and bin36.fa_assembly.RAST.CDS.425_mRNA and bin36.fa_assembly.RAST.CDS.1155_mRNA and bin36.fa_assembly.RAST.CDS.1579 and bin36.fa_assembly.RAST.CDS.1155 and bin36.fa_assembly.RAST.CDS.709 and bin36.fa_assembly.RAST.CDS.1189 and bin36.fa_assembly.RAST.CDS.700_mRNA and bin36.fa_assembly.RAST.CDS.692_mRNA and bin36.fa_assembly.RAST.CDS.2303 and bin36.fa_assembly.RAST.CDS.1044 and bin36.fa_assembly.RAST.CDS.703_mRNA and bin36.fa_assembly.RAST.CDS.1679 and bin36.fa_assembly.RAST.CDS.701_mRNA and bin36.fa_assembly.RAST.CDS.711_mRNA and bin36.fa_assembly.RAST.CDS.696_mRNA and bin36.fa_assembly.RAST.CDS.717 and bin36.fa_assembly.RAST.CDS.2169_mRNA and bin36.fa_assembly.RAST.CDS.1922_mRNA and bin36.fa_assembly.RAST.CDS.2052_mRNA and bin36.fa_assembly.RAST.CDS.605_mRNA and bin36.fa_assembly.RAST.CDS.702_mRNA and bin36.fa_assembly.RAST.CDS.707_mRNA and bin36.fa_assembly.RAST.CDS.387 and bin36.fa_assembly.RAST.CDS.1670_mRNA and bin36.fa_assembly.RAST.CDS.696 and bin36.fa_assembly.RAST.CDS.697 and bin36.fa_assembly.RAST.CDS.724 and bin36.fa_assembly.RAST.CDS.2052 and bin36.fa_assembly.RAST.CDS.692 and bin36.fa_assembly.RAST.CDS.2345 and bin36.fa_assembly.RAST.CDS.1186 and bin36.fa_assembly.RAST.CDS.717_mRNA and bin36.fa_assembly.RAST.CDS.712_mRNA and bin36.fa_assembly.RAST.CDS.722_mRNA and bin36.fa_assembly.RAST.CDS.437 and bin36.fa_assembly.RAST.CDS.1043 and bin36.fa_assembly.RAST.CDS.709_mRNA and bin36.fa_assembly.RAST.CDS.716_mRNA and bin36.fa_assembly.RAST.CDS.1366 and bin36.fa_assembly.RAST.CDS.1277 and bin36.fa_assembly.RAST.CDS.715 and bin36.fa_assembly.RAST.CDS.1475_mRNA and bin36.fa_assembly.RAST.CDS.710 and bin36.fa_assembly.RAST.CDS.2344_mRNA and bin36.fa_assembly.RAST.CDS.1918 and bin36.fa_assembly.RAST.CDS.1922 and bin36.fa_assembly.RAST.CDS.610 and bin36.fa_assembly.RAST.CDS.2250 and bin36.fa_assembly.RAST.CDS.1679_mRNA and bin36.fa_assembly.RAST.CDS.2344 and bin36.fa_assembly.RAST.CDS.713 and bin36.fa_assembly.RAST.CDS.715_mRNA and bin36.fa_assembly.RAST.CDS.1186_mRNA and bin36.fa_assembly.RAST.CDS.2249_mRNA and bin36.fa_assembly.RAST.CDS.699 and bin36.fa_assembly.RAST.CDS.707 and bin36.fa_assembly.RAST.CDS.705 and bin36.fa_assembly.RAST.CDS.690 and bin36.fa_assembly.RAST.CDS.701 and bin36.fa_assembly.RAST.CDS.1475 and bin36.fa_assembly.RAST.CDS.703 and bin36.fa_assembly.RAST.CDS.1045_mRNA and bin36.fa_assembly.RAST.CDS.697_mRNA and bin36.fa_assembly.RAST.CDS.2177 and bin36.fa_assembly.RAST.CDS.726_mRNA and bin36.fa_assembly.RAST.CDS.1146_mRNA and bin36.fa_assembly.RAST.CDS.1918_mRNA and bin36.fa_assembly.RAST.CDS.691_mRNA and bin36.fa_assembly.RAST.CDS.1146 and bin36.fa_assembly.RAST.CDS.1044_mRNA and bin36.fa_assembly.RAST.CDS.706 and bin36.fa_assembly.RAST.CDS.906_mRNA and bin36.fa_assembly.RAST.CDS.256_mRNA and bin36.fa_assembly.RAST.CDS.723_mRNA and bin36.fa_assembly.RAST.CDS.690_mRNA and bin36.fa_assembly.RAST.CDS.723 and bin36.fa_assembly.RAST.CDS.798 and bin36.fa_assembly.RAST.CDS.718 and bin36.fa_assembly.RAST.CDS.722 and bin36.fa_assembly.RAST.CDS.605 and bin36.fa_assembly.RAST.CDS.726 and bin36.fa_assembly.RAST.CDS.2250_mRNA and bin36.fa_assembly.RAST.CDS.1189_mRNA and bin36.fa_assembly.RAST.CDS.714 and bin36.fa_assembly.RAST.CDS.689 and bin36.fa_assembly.RAST.CDS.700 and bin36.fa_assembly.RAST.CDS.716 and bin36.fa_assembly.RAST.CDS.25 and bin36.fa_assembly.RAST.CDS.711 and bin36.fa_assembly.RAST.CDS.2249 and bin36.fa_assembly.RAST.CDS.610_mRNA and bin36.fa_assembly.RAST.CDS.689_mRNA and bin36.fa_assembly.RAST.CDS.718_mRNA and bin36.fa_assembly.RAST.CDS.1534_mRNA and bin36.fa_assembly.RAST.CDS.714_mRNA and bin36.fa_assembly.RAST.CDS.702 and bin36.fa_assembly.RAST.CDS.1045 and bin36.fa_assembly.RAST.CDS.2165 and bin36.fa_assembly.RAST.CDS.2303_mRNA and bin36.fa_assembly.RAST.CDS.704_mRNA and bin36.fa_assembly.RAST.CDS.2345_mRNA and bin36.fa_assembly.RAST.CDS.798_mRNA and bin36.fa_assembly.RAST.CDS.1277_mRNA and bin36.fa_assembly.RAST.CDS.1670 and bin36.fa_assembly.RAST.CDS.1542 and bin36.fa_assembly.RAST.CDS.706_mRNA and bin36.fa_assembly.RAST.CDS.691 and bin36.fa_assembly.RAST.CDS.712 and bin36.fa_assembly.RAST.CDS.1043_mRNA and bin36.fa_assembly.RAST.CDS.705_mRNA and bin36.fa_assembly.RAST.CDS.1579_mRNA and bin36.fa_assembly.RAST.CDS.2169 and bin36.fa_assembly.RAST.CDS.1534 and bin36.fa_assembly.RAST.CDS.906 and bin36.fa_assembly.RAST.CDS.699_mRNA and bin36.fa_assembly.RAST.CDS.425 and bin36.fa_assembly.RAST.CDS.256 and bin36.fa_assembly.RAST.CDS.2177_mRNA and bin36.fa_assembly.RAST.CDS.710_mRNA

18. Gly-Leu aminopeptidase (rxn12845_c0), EC 3.4.11.2
   H2O + Gly-Leu <-> Glycine + L-Leucine  (cytosol)
   Genes: bin36.fa_assembly.RAST.CDS.720 and bin36.fa_assembly.RAST.CDS.720_mRNA

19. aminopeptidase (rxn12635_c0), EC 3.4.13.18
   H2O + Gly-Met <-> Glycine + L-Methionine  (cytosol)
   Genes: bin36.fa_assembly.RAST.CDS.720 and bin36.fa_assembly.RAST.CDS.720_mRNA

20. methionyl aminopeptidase (rxn12645_c0)
   H2O + gly-asn-L <-> Glycine + L-Asparagine  (cytosol)
   Genes: bin36.fa_assembly.RAST.CDS.720 and bin36.fa_assembly.RAST.CDS.720_mRNA

21. methionyl aminopeptidase (rxn12636_c0)
   H2O + H+ + met-L-ala-L <-> L-Alanine + L-Methionine  (cytosol)
   Genes: bin36.fa_assembly.RAST.CDS.720 and bin36.fa_assembly.RAST.CDS.720_mRNA

22. methionyl aminopeptidase (rxn12644_c0)
   H2O + ala-L-Thr-L <-> L-Alanine + L-Threonine  (cytosol)
   Genes: bin36.fa_assembly.RAST.CDS.720 and bin36.fa_assembly.RAST.CDS.720_mRNA

23. methionyl aminopeptidase (rxn12640_c0)
   H2O + ala-L-glu-L <-> L-Glutamate + L-Alanine  (cytosol)
   Genes: bin36.fa_assembly.RAST.CDS.720 and bin36.fa_assembly.RAST.CDS.720_mRNA

24. 10-Formyltetrahydrofolate:L-glutamate ligase (ADP-forming) (rxn01210_c0), EC 6.3.2.12, 6.3.2.17
   ATP + L-Glutamate + 10-Formyltetrahydrofolate -> ADP + Phosphate + H+ + 10-Formyl-THF-L-glutamate  (cytosol)
   Genes: bin36.fa_assembly.RAST.CDS.2168

25. aminopeptidase (rxn12633_c0), EC 3.4.13.18
   H2O + ala-L-asp-L <-> L-Alanine + L-Aspartate  (cytosol)
   Genes: bin36.fa_assembly.RAST.CDS.720 and bin36.fa_assembly.RAST.CDS.720_mRNA

26. aminopeptidase (rxn12642_c0), EC 3.4.13.18
   H2O + Ala-His <-> L-Alanine + L-Histidine  (cytosol)
   Genes: bin36.fa_assembly.RAST.CDS.720 and bin36.fa_assembly.RAST.CDS.720_mRNA

27. NAD kinase (dTTP) (rxn10060_c0), EC 2.7.1.23
   NAD + TTP -> NADP + H+ + dTDP  (cytosol)
   Genes: bin36.fa_assembly.RAST.CDS.340 and bin36.fa_assembly.RAST.CDS.340_mRNA

28. palmitoyl-lipoteichoic acid synthesis (n=24), linked, N-acetylglucosamine substituted (rxn10307_c0), EC 2.7.8.-
   24 UDP-N-acetylglucosamine + Palmitoyllipoteichoic acid (n=24), linked, unsubstituted <-> 24 UDP + Palmitoyllipoteichoic acid (n=24), linked, N-acetyl-D-glucosamine  (cytosol)
   Genes: bin36.fa_assembly.RAST.CDS.1781 and bin36.fa_assembly.RAST.CDS.1781_mRNA

29. methionyl aminopeptidase (rxn12638_c0)
   H2O + gly-pro-L -> Glycine + L-Proline  (cytosol)
   Genes: bin36.fa_assembly.RAST.CDS.720 and bin36.fa_assembly.RAST.CDS.720_mRNA

30. FACOAL150(anteiso) (rxn05248_c0), EC 6.2.1.3
   ATP + CoA + fa4 -> PPi + AMP + fa4coa  (cytosol)
   Genes: bin36.fa_assembly.RAST.CDS.1612_mRNA and bin36.fa_assembly.RAST.CDS.1612

31. anteisopentadecanoyl-1-acylglycerol-3-phosphate O-acyltransferase (rxn10218_c0), EC 2.3.1.51
   fa4coa + 1-anteisopentadecanoyl-sn-glycerol 3-phosphate -> CoA + H+ + 1,2-dianteisopentadecanoyl-sn-glycerol 3-phosphate  (cytosol)
   Genes: bin36.fa_assembly.RAST.CDS.1752

32. anteisopentadecanoyl-phosphatidate cytidylyltransferase (rxn10224_c0), EC 2.7.7.41
   CTP + 1,2-dianteisopentadecanoyl-sn-glycerol 3-phosphate -> PPi + H+ + CDP-1,2-dianteisopentadecanoylglycerol  (cytosol)
   Genes: bin36.fa_assembly.RAST.CDS.778_mRNA and bin36.fa_assembly.RAST.CDS.778

33. anteisopentadecanoyl-CDPdiacylglycerol-serine O-phosphatidyltransferase (rxn10230_c0), EC 2.7.8.8
   L-Serine + CDP-1,2-dianteisopentadecanoylglycerol -> CMP + 2 H+ + Dianteisopentadecanoylphosphatidylserine  (cytosol)
   Genes: bin36.fa_assembly.RAST.CDS.2046

34. anteisopentadecanoyl-phosphatidylserine decarboxylase (rxn10236_c0), EC 4.1.1.65
   2 H+ + Dianteisopentadecanoylphosphatidylserine -> CO2 + Dianteisopentadecanoylphosphatidylethanolamine  (cytosol)
   Genes: bin36.fa_assembly.RAST.CDS.2047 and bin36.fa_assembly.RAST.CDS.2047_mRNA

35. anteisopentadecanoyl-CDPdiacylglycerol:sn-glycerol-3-phosphate 3-phosphatidyltransferase (rxn10263_c0), EC 2.7.8.5
   Glycerol-3-phosphate + CDP-1,2-dianteisopentadecanoylglycerol <-> CMP + Dianteisopentadecanoylphosphatidylglycerophosphate  (cytosol)
   Genes: bin36.fa_assembly.RAST.CDS.544_mRNA and bin36.fa_assembly.RAST.CDS.544

36. anteisopentadecanoyl-Phosphatidylglycerophosphate phosphohydrolase (rxn10269_c0), EC 3.1.3.27
   H2O + Dianteisopentadecanoylphosphatidylglycerophosphate -> Phosphate + H+ + Dianteisopentadecanoylphosphatidylglycerol  (cytosol)
   Genes: bin36.fa_assembly.RAST.CDS.1701 and bin36.fa_assembly.RAST.CDS.1701_mRNA

37. anteisopentadecanoyl-lipoteichoic acid synthesis (n=24), linked, N-acetylglucosamine substituted (rxn10314_c0), EC 2.7.8.-
   24 UDP-N-acetylglucosamine + Anteisopentadecanoyllipoteichoic acid (n=24), linked, unsubstituted <-> 24 UDP + Anteisopentadecanoyllipoteichoic acid (n=24), linked, N-acetyl-D-glucosamine  (cytosol)
   Genes: bin36.fa_assembly.RAST.CDS.1781 and bin36.fa_assembly.RAST.CDS.1781_mRNA

38. stearoyl-1-acylglycerol-3-phosphate O-acyltransferase (rxn10213_c0), EC 2.3.1.51
   H+ + strcoa + 1-octadecanoyl-sn-glycerol 3-phosphate -> CoA + 1,2-dioctadecanoyl-sn-glycerol 3-phosphate  (cytosol)
   Genes: bin36.fa_assembly.RAST.CDS.1752

39. Acetyl-CoA:carbon-dioxide ligase (ADP-forming) (rxn06673_c0), EC 6.4.1.2
   Acetyl-CoA + Carboxybiotin-carboxyl-carrier protein -> Malonyl-CoA + Holo-[carboxylase]  (cytosol)
   Genes: bin36.fa_assembly.RAST.CDS.1190 and bin36.fa_assembly.RAST.CDS.1734 and bin36.fa_assembly.RAST.CDS.1734_mRNA and bin36.fa_assembly.RAST.CDS.1190_mRNA

40. aminopeptidase (rxn12643_c0), EC 3.4.13.18
   H2O + Ala-Leu -> L-Alanine + L-Leucine  (cytosol)
   Genes: bin36.fa_assembly.RAST.CDS.720 and bin36.fa_assembly.RAST.CDS.720_mRNA

41. FACOAL170(anteiso) (rxn05251_c0), EC 6.2.1.3
   ATP + CoA + fa12 -> PPi + AMP + fa12coa  (cytosol)
   Genes: bin36.fa_assembly.RAST.CDS.1612_mRNA and bin36.fa_assembly.RAST.CDS.1612

42. anteisoheptadecanoyl-1-acylglycerol-3-phosphate O-acyltransferase (rxn10215_c0), EC 2.3.1.51
   fa12coa + 1-anteisoheptadecanoyl-sn-glycerol 3-phosphate -> CoA + H+ + 1,2-dianteisoheptadecanoyl-sn-glycerol 3-phosphate  (cytosol)
   Genes: bin36.fa_assembly.RAST.CDS.1752

43. anteisoheptadecanoyl-phosphatidate cytidylyltransferase (rxn10221_c0), EC 2.7.7.41
   CTP + 1,2-dianteisoheptadecanoyl-sn-glycerol 3-phosphate -> PPi + H+ + CDP-1,2-dianteisoheptadecanoylglycerol  (cytosol)
   Genes: bin36.fa_assembly.RAST.CDS.778_mRNA and bin36.fa_assembly.RAST.CDS.778

44. anteisoheptadecanoyl-CDPdiacylglycerol-serine O-phosphatidyltransferase (rxn10227_c0), EC 2.7.8.8
   L-Serine + CDP-1,2-dianteisoheptadecanoylglycerol -> CMP + 2 H+ + Dianteisoheptadecanoylphosphatidylserine  (cytosol)
   Genes: bin36.fa_assembly.RAST.CDS.2046

45. anteisoheptadecanoyl-phosphatidylserine decarboxylase (rxn10233_c0), EC 4.1.1.65
   2 H+ + Dianteisoheptadecanoylphosphatidylserine -> CO2 + Dianteisoheptadecanoylphosphatidylethanolamine  (cytosol)
   Genes: bin36.fa_assembly.RAST.CDS.2047 and bin36.fa_assembly.RAST.CDS.2047_mRNA

46. anteisoheptadecanoyl-CDPdiacylglycerol:sn-glycerol-3-phosphate 3-phosphatidyltransferase (rxn10260_c0), EC 2.7.8.5
   Glycerol-3-phosphate + CDP-1,2-dianteisoheptadecanoylglycerol <-> CMP + Dianteisoheptadecanoylphosphatidylglycerophosphate  (cytosol)
   Genes: bin36.fa_assembly.RAST.CDS.544_mRNA and bin36.fa_assembly.RAST.CDS.544

47. anteisoheptadecanoyl-Phosphatidylglycerophosphate phosphohydrolase (rxn10266_c0), EC 3.1.3.27
   H2O + Dianteisoheptadecanoylphosphatidylglycerophosphate -> Phosphate + H+ + Dianteisoheptadecanoylphosphatidylglycerol  (cytosol)
   Genes: bin36.fa_assembly.RAST.CDS.1701 and bin36.fa_assembly.RAST.CDS.1701_mRNA

48. dTDP-6-deoxy-L-mannose:NADP+ 4-oxidoreductase (rxn03269_c0), EC 1.1.1.133
   NADP + GDP-L-rhamnose <-> NADPH + H+ + GDP-4-oxo-L-rhamnose  (cytosol)
   Genes: bin36.fa_assembly.RAST.CDS.898_mRNA and bin36.fa_assembly.RAST.CDS.898 and bin36.fa_assembly.RAST.CDS.567 and bin36.fa_assembly.RAST.CDS.567_mRNA

49. NADH:hydrogen-peroxide oxidoreductase (rxn00066_c0), EC 1.11.1.1
   NADH + H2O2 + H+ -> 2 H2O + NAD  (cytosol)
   Genes: bin36.fa_assembly.RAST.CDS.685 and bin36.fa_assembly.RAST.CDS.685_mRNA

50. 3-Oxooctodecanoyl-ACP:malonyl-[acyl-carrier-protein] C-acyltransferase (decarboxylating) (rxn05460_c0), EC 2.3.1.0
   hexadecanoyl-acp + Malonyl-acyl-carrierprotein- -> CO2 + ACP + 3-Oxooctodecanoyl-ACP  (cytosol)
   Genes: bin36.fa_assembly.RAST.CDS.1536 and bin36.fa_assembly.RAST.CDS.1536_mRNA

51. 3-Hydroxyoctodecanoyl-ACP:NADP+ oxidoreductase (rxn05461_c0), EC 1.1.1.0
   NADPH + H+ + 3-Oxooctodecanoyl-ACP <-> NADP + 3-Hydroxyoctodecanoyl-ACP  (cytosol)
   Genes: bin36.fa_assembly.RAST.CDS.1538

52. isopentadecanoyl-lipoteichoic acid synthesis (n=24), linked, N-acetylglucosamine substituted (rxn10313_c0), EC 2.7.8.-
   24 UDP-N-acetylglucosamine + Isopentadecanoyllipoteichoic acid (n=24), linked, unsubstituted <-> 24 UDP + Isopentadecanoyllipoteichoic acid (n=24), linked, N-acetyl-D-glucosamine  (cytosol)
   Genes: bin36.fa_assembly.RAST.CDS.1781 and bin36.fa_assembly.RAST.CDS.1781_mRNA

53. DNA synthesis (rxn05294_c0)
   0.516638 dATP + 0.516638 dGTP + 0.516638 dCTP + 0.516638 TTP -> DNA + 2.06655 PPi  (cytosol)
   Genes: bin36.fa_assembly.RAST.CDS.1919_mRNA and bin36.fa_assembly.RAST.CDS.124_mRNA and bin36.fa_assembly.RAST.CDS.874_mRNA and bin36.fa_assembly.RAST.CDS.1323_mRNA and bin36.fa_assembly.RAST.CDS.124 and bin36.fa_assembly.RAST.CDS.2209 and bin36.fa_assembly.RAST.CDS.1192_mRNA and bin36.fa_assembly.RAST.CDS.1323 and bin36.fa_assembly.RAST.CDS.1785_mRNA and bin36.fa_assembly.RAST.CDS.1192 and bin36.fa_assembly.RAST.CDS.1786 and bin36.fa_assembly.RAST.CDS.1786_mRNA and bin36.fa_assembly.RAST.CDS.2209_mRNA and bin36.fa_assembly.RAST.CDS.1878_mRNA and bin36.fa_assembly.RAST.CDS.1322 and bin36.fa_assembly.RAST.CDS.1878 and bin36.fa_assembly.RAST.CDS.728_mRNA and bin36.fa_assembly.RAST.CDS.647 and bin36.fa_assembly.RAST.CDS.647_mRNA and bin36.fa_assembly.RAST.CDS.874 and bin36.fa_assembly.RAST.CDS.831 and bin36.fa_assembly.RAST.CDS.831_mRNA and bin36.fa_assembly.RAST.CDS.1785 and bin36.fa_assembly.RAST.CDS.728 and bin36.fa_assembly.RAST.CDS.1919 and bin36.fa_assembly.RAST.CDS.1322_mRNA

54. FACOAL140(ISO) (rxn05247_c0), EC 6.2.1.3
   ATP + CoA + fa1 -> PPi + AMP + fa1coa  (cytosol)
   Genes: bin36.fa_assembly.RAST.CDS.1612_mRNA and bin36.fa_assembly.RAST.CDS.1612

55. isotetradecanoyl-1-acylglycerol-3-phosphate O-acyltransferase (rxn10216_c0), EC 2.3.1.51
   fa1coa + 1-isotetradecanoyl-sn-glycerol 3-phosphate -> CoA + H+ + 1,2-diisotetradecanoyl-sn-glycerol 3-phosphate  (cytosol)
   Genes: bin36.fa_assembly.RAST.CDS.1752

56. isotetradecanoyl-phosphatidate cytidylyltransferase (rxn10222_c0), EC 2.7.7.41
   CTP + 1,2-diisotetradecanoyl-sn-glycerol 3-phosphate -> PPi + H+ + CDP-1,2-diisotetradecanoylglycerol  (cytosol)
   Genes: bin36.fa_assembly.RAST.CDS.778_mRNA and bin36.fa_assembly.RAST.CDS.778

57. isotetradecanoyl-CDPdiacylglycerol-serine O-phosphatidyltransferase (rxn10228_c0), EC 2.7.8.8
   L-Serine + CDP-1,2-diisotetradecanoylglycerol -> CMP + 2 H+ + Diisotetradecanoylphosphatidylserine  (cytosol)
   Genes: bin36.fa_assembly.RAST.CDS.2046

58. isotetradecanoyl-phosphatidylserine decarboxylase (rxn10234_c0), EC 4.1.1.65
   2 H+ + Diisotetradecanoylphosphatidylserine -> CO2 + Diisotetradecanoylphosphatidylethanolamine  (cytosol)
   Genes: bin36.fa_assembly.RAST.CDS.2047 and bin36.fa_assembly.RAST.CDS.2047_mRNA

59. isotetradecanoyl-CDPdiacylglycerol:sn-glycerol-3-phosphate 3-phosphatidyltransferase (rxn10261_c0), EC 2.7.8.5
   Glycerol-3-phosphate + CDP-1,2-diisotetradecanoylglycerol <-> CMP + Diisotetradecanoylphosphatidylglycerophosphate  (cytosol)
   Genes: bin36.fa_assembly.RAST.CDS.544_mRNA and bin36.fa_assembly.RAST.CDS.544

60. isotetradecanoyl-Phosphatidylglycerophosphate phosphohydrolase (rxn10267_c0), EC 3.1.3.27
   H2O + Diisotetradecanoylphosphatidylglycerophosphate -> Phosphate + H+ + Diisotetradecanoylphosphatidylglycerol  (cytosol)
   Genes: bin36.fa_assembly.RAST.CDS.1701 and bin36.fa_assembly.RAST.CDS.1701_mRNA

61. FACOAL170(ISO) (rxn05252_c0), EC 6.2.1.3
   ATP + CoA + fa11 -> PPi + AMP + fa11coa  (cytosol)
   Genes: bin36.fa_assembly.RAST.CDS.1612_mRNA and bin36.fa_assembly.RAST.CDS.1612

62. isoheptadecanoyl-1-acylglycerol-3-phosphate O-acyltransferase (rxn10214_c0), EC 2.3.1.51
   fa11coa + 1-isoheptadecanoyl-sn-glycerol 3-phosphate -> CoA + H+ + 1,2-diisoheptadecanoyl-sn-glycerol 3-phosphate  (cytosol)
   Genes: bin36.fa_assembly.RAST.CDS.1752

63. isoheptadecanoyl-phosphatidate cytidylyltransferase (rxn10220_c0), EC 2.7.7.41
   CTP + 1,2-diisoheptadecanoyl-sn-glycerol 3-phosphate -> PPi + H+ + CDP-1,2-diisoheptadecanoylglycerol  (cytosol)
   Genes: bin36.fa_assembly.RAST.CDS.778_mRNA and bin36.fa_assembly.RAST.CDS.778

64. isoheptadecanoyl-CDPdiacylglycerol-serine O-phosphatidyltransferase (rxn10226_c0), EC 2.7.8.8
   L-Serine + CDP-1,2-diisoheptadecanoylglycerol -> CMP + 2 H+ + Diisoheptadecanoylphosphatidylserine  (cytosol)
   Genes: bin36.fa_assembly.RAST.CDS.2046

65. isoheptadecanoyl-phosphatidylserine decarboxylase (rxn10232_c0), EC 4.1.1.65
   2 H+ + Diisoheptadecanoylphosphatidylserine -> CO2 + Diisoheptadecanoylphosphatidylethanolamine  (cytosol)
   Genes: bin36.fa_assembly.RAST.CDS.2047 and bin36.fa_assembly.RAST.CDS.2047_mRNA

66. isoheptadecanoyl-CDPdiacylglycerol:sn-glycerol-3-phosphate 3-phosphatidyltransferase (rxn10259_c0), EC 2.7.8.5
   Glycerol-3-phosphate + CDP-1,2-diisoheptadecanoylglycerol <-> CMP + Diisoheptadecanoylphosphatidylglycerophosphate  (cytosol)
   Genes: bin36.fa_assembly.RAST.CDS.544_mRNA and bin36.fa_assembly.RAST.CDS.544

67. isoheptadecanoyl-Phosphatidylglycerophosphate phosphohydrolase (rxn10265_c0), EC 3.1.3.27
   H2O + Diisoheptadecanoylphosphatidylglycerophosphate -> Phosphate + H+ + Diisoheptadecanoylphosphatidylglycerol  (cytosol)
   Genes: bin36.fa_assembly.RAST.CDS.1701 and bin36.fa_assembly.RAST.CDS.1701_mRNA

68. stearoyl-lipoteichoic acid synthesis (n=24), linked, N-acetylglucosamine substituted (rxn10309_c0), EC 2.7.8.-
   24 UDP-N-acetylglucosamine + Stearoyllipoteichoic acid (n=24), linked, unsubstituted <-> 24 UDP + Stearoyllipoteichoic acid (n=24), linked, N-acetyl-D-glucosamine  (cytosol)
   Genes: bin36.fa_assembly.RAST.CDS.1781 and bin36.fa_assembly.RAST.CDS.1781_mRNA

69. FACOAL150(ISO) (rxn05249_c0), EC 6.2.1.3
   ATP + CoA + fa3 -> PPi + AMP + fa3coa  (cytosol)
   Genes: bin36.fa_assembly.RAST.CDS.1612_mRNA and bin36.fa_assembly.RAST.CDS.1612

70. isopentadecanoyl-1-acylglycerol-3-phosphate O-acyltransferase (rxn10217_c0), EC 2.3.1.51
   fa3coa + 1-isopentadecanoyl-sn-glycerol 3-phosphate -> CoA + H+ + 1,2-diisopentadecanoyl-sn-glycerol 3-phosphate  (cytosol)
   Genes: bin36.fa_assembly.RAST.CDS.1752

71. isopentadecanoyl-phosphatidate cytidylyltransferase (rxn10223_c0), EC 2.7.7.41
   CTP + 1,2-diisopentadecanoyl-sn-glycerol 3-phosphate -> PPi + H+ + CDP-1,2-diisopentadecanoylglycerol  (cytosol)
   Genes: bin36.fa_assembly.RAST.CDS.778_mRNA and bin36.fa_assembly.RAST.CDS.778

72. isopentadecanoyl-CDPdiacylglycerol:sn-glycerol-3-phosphate 3-phosphatidyltransferase (rxn10262_c0), EC 2.7.8.5
   Glycerol-3-phosphate + CDP-1,2-diisopentadecanoylglycerol <-> CMP + Diisopentadecanoylphosphatidylglycerophosphate  (cytosol)
   Genes: bin36.fa_assembly.RAST.CDS.544_mRNA and bin36.fa_assembly.RAST.CDS.544

73. isopentadecanoyl-Phosphatidylglycerophosphate phosphohydrolase (rxn10268_c0), EC 3.1.3.27
   H2O + Diisopentadecanoylphosphatidylglycerophosphate -> Phosphate + H+ + Diisopentadecanoylphosphatidylglycerol  (cytosol)
   Genes: bin36.fa_assembly.RAST.CDS.1701 and bin36.fa_assembly.RAST.CDS.1701_mRNA

74. isopentadecanoyl-CDPdiacylglycerol-serine O-phosphatidyltransferase (rxn10229_c0), EC 2.7.8.8
   L-Serine + CDP-1,2-diisopentadecanoylglycerol -> CMP + 2 H+ + Diisopentadecanoylphosphatidylserine  (cytosol)
   Genes: bin36.fa_assembly.RAST.CDS.2046

75. isopentadecanoyl-phosphatidylserine decarboxylase (rxn10235_c0), EC 4.1.1.65
   2 H+ + Diisopentadecanoylphosphatidylserine -> CO2 + Diisopentadecanoylphosphatidylethanolamine  (cytosol)
   Genes: bin36.fa_assembly.RAST.CDS.2047 and bin36.fa_assembly.RAST.CDS.2047_mRNA

76. isohexadecanoyl-lipoteichoic acid synthesis (n=24), linked, N-acetylglucosamine substituted (rxn10315_c0), EC 2.7.8.-
   24 UDP-N-acetylglucosamine + Isohexadecanoyllipoteichoic acid (n=24), linked, unsubstituted <-> 24 UDP + Isohexadecanoyllipoteichoic acid (n=24), linked, N-acetyl-D-glucosamine  (cytosol)
   Genes: bin36.fa_assembly.RAST.CDS.1781 and bin36.fa_assembly.RAST.CDS.1781_mRNA

77. 1,4-alpha-glucan-branching enzyme (rxn05740_c0)
   Phosphate + Glycogen <-> Glucose-1-phosphate + glycogen(n-1)  (cytosol)
   Genes: bin36.fa_assembly.RAST.CDS.764_mRNA and bin36.fa_assembly.RAST.CDS.764

78. mRNA synthesis (rxn05295_c0)
   0.524496 ATP + 0.644609 GTP + 0.400378 CTP + 0.432409 UTP -> mRNA + 2.00189 PPi  (cytosol)
   Genes: bin36.fa_assembly.RAST.CDS.1909_mRNA and bin36.fa_assembly.RAST.CDS.1301 and bin36.fa_assembly.RAST.CDS.695 and bin36.fa_assembly.RAST.CDS.1776_mRNA and bin36.fa_assembly.RAST.CDS.2179_mRNA and bin36.fa_assembly.RAST.CDS.45_mRNA and bin36.fa_assembly.RAST.CDS.1301_mRNA and bin36.fa_assembly.RAST.CDS.694_mRNA and bin36.fa_assembly.RAST.CDS.2179 and bin36.fa_assembly.RAST.CDS.725_mRNA and bin36.fa_assembly.RAST.CDS.725 and bin36.fa_assembly.RAST.CDS.1909 and bin36.fa_assembly.RAST.CDS.45 and bin36.fa_assembly.RAST.CDS.694 and bin36.fa_assembly.RAST.CDS.695_mRNA and bin36.fa_assembly.RAST.CDS.1776

79. myristoyl-lipoteichoic acid synthesis (n=24), linked, N-acetylglucosamine substituted (rxn10308_c0), EC 2.7.8.-
   24 UDP-N-acetylglucosamine + Myristoyllipoteichoic acid (n=24), linked, unsubstituted <-> 24 UDP + Myristoyllipoteichoic acid (n=24), linked, N-acetyl-D-glucosamine  (cytosol)
   Genes: bin36.fa_assembly.RAST.CDS.1781 and bin36.fa_assembly.RAST.CDS.1781_mRNA

80. protein-dithiol:NADP+ oxidoreductase (rxn06526_c0), EC 1.8.1.8
   NADP + Protein dithiol <-> NADPH + H+ + Protein disulfide  (cytosol)
   Genes: bin36.fa_assembly.RAST.CDS.1232_mRNA and bin36.fa_assembly.RAST.CDS.1232

81. isotetradecanoyl-lipoteichoic acid synthesis (n=24), linked, N-acetylglucosamine substituted (rxn10312_c0), EC 2.7.8.-
   24 UDP-N-acetylglucosamine + Isotetradecanoyllipoteichoic acid (n=24), linked, unsubstituted <-> 24 UDP + Isotetradecanoyllipoteichoic acid (n=24), linked, N-acetyl-D-glucosamine  (cytosol)
   Genes: bin36.fa_assembly.RAST.CDS.1781 and bin36.fa_assembly.RAST.CDS.1781_mRNA

82. palmitoyl-1-acylglycerol-3-phosphate O-acyltransferase (rxn10211_c0), EC 2.3.1.51
   Palmitoyl-CoA + 1-hexadecanoyl-sn-glycerol 3-phosphate -> CoA + 1,2-dihexadecanoyl-sn-glycerol 3-phosphate  (cytosol)
   Genes: bin36.fa_assembly.RAST.CDS.1752

83. 4-(phosphonooxy)threonine:NAD oxidoreductase (rxn11663_c0), EC 1.1.1.262
   NAD + 4-(Phosphonooxy)-threonine -> NADH + CO2 + 3-Amino-2-oxopropyl phosphate  (cytosol)
   Genes: bin36.fa_assembly.RAST.CDS.1999 and bin36.fa_assembly.RAST.CDS.1999_mRNA

84. trans,trans,cis-geranylgeranyl-diphosphate:isopentenyl-diphosphategeranylgeranylcistransferase (rxn14061_c0), EC 2.5.1.-, 2.5.1.31
   Isopentenyldiphosphate + trans,trans,cis-Geranylgeranyl diphosphate -> PPi + H+ + ditrans,dicis-Pentaprenyl diphosphate  (cytosol)
   Genes: bin36.fa_assembly.RAST.CDS.648_mRNA and bin36.fa_assembly.RAST.CDS.648

85. ditrans,dicis-pentaprenyl-diphosphate:isopentenyl-diphosphatepentaprenylcistransferase (rxn14333_c0), EC 2.5.1.-, 2.5.1.31
   Isopentenyldiphosphate + ditrans,dicis-Pentaprenyl diphosphate -> PPi + H+ + ditrans,tricis-Hexaprenyl diphosphate  (cytosol)
   Genes: bin36.fa_assembly.RAST.CDS.648_mRNA and bin36.fa_assembly.RAST.CDS.648

86. ditrans,tricis-hexaprenyl-diphosphate:isopentenyl-diphosphatehexaprenylcistransferase (rxn14334_c0), EC 2.5.1.-, 2.5.1.31
   Isopentenyldiphosphate + ditrans,tricis-Hexaprenyl diphosphate -> PPi + H+ + ditrans,tetracis-Heptaprenyl diphosphate  (cytosol)
   Genes: bin36.fa_assembly.RAST.CDS.648_mRNA and bin36.fa_assembly.RAST.CDS.648

87. ditrans,tetracis-heptaprenyl-diphosphate:isopentenyl-diphosphateheptaprenylcistransferase (rxn14040_c0), EC 2.5.1.-, 2.5.1.31
   Isopentenyldiphosphate + ditrans,tetracis-Heptaprenyl diphosphate -> PPi + H+ + ditrans,pentacis-Octaprenyl diphosphate  (cytosol)
   Genes: bin36.fa_assembly.RAST.CDS.648_mRNA and bin36.fa_assembly.RAST.CDS.648

88. ditrans,pentacis-octaprenyl-diphosphate:isopentenyl-diphosphateoctaprenylcistransferase (rxn14011_c0), EC 2.5.1.-, 2.5.1.31
   Isopentenyldiphosphate + ditrans,pentacis-Octaprenyl diphosphate -> PPi + H+ + ditrans,hexacis-Nonaprenyl diphosphate  (cytosol)
   Genes: bin36.fa_assembly.RAST.CDS.648_mRNA and bin36.fa_assembly.RAST.CDS.648

89. ditrans,hexacis-nonaprenyl-diphosphate:isopentenyl-diphosphatenonaprenylcistransferase (rxn13957_c0), EC 2.5.1.-, 2.5.1.31
   Isopentenyldiphosphate + ditrans,hexacis-Nonaprenyl diphosphate -> PPi + H+ + all trans Decaprenyl diphosphate  (cytosol)
   Genes: bin36.fa_assembly.RAST.CDS.648_mRNA and bin36.fa_assembly.RAST.CDS.648

90. di-trans,poly-cis-decaprenyl-diphosphate:isopentenyl-diphosphate undecaprenylcistransferase (rxn05030_c0), EC 2.5.1.-, 2.5.1.31
   Isopentenyldiphosphate + all trans Decaprenyl diphosphate -> PPi + H+ + Bactoprenyl diphosphate  (cytosol)
   Genes: bin36.fa_assembly.RAST.CDS.648_mRNA and bin36.fa_assembly.RAST.CDS.648

91. sul00008_c (sul00008_c0)
   L-Lactate + DsrC-disulfide-form -> DsrC-L-Cysteine + Pyruvate  (cytosol)
   Genes: bin36.fa_assembly.RAST.CDS.1227 and bin36.fa_assembly.RAST.CDS.1226 and bin36.fa_assembly.RAST.CDS.1226_mRNA and bin36.fa_assembly.RAST.CDS.1228 and bin36.fa_assembly.RAST.CDS.1227_mRNA and bin36.fa_assembly.RAST.CDS.1228_mRNA

92. 2-Acetolactate pyruvate-lyase (carboxylating) (rxn02185_c0), EC 2.2.1.6
   Pyruvate + 2-Hydroxyethyl-ThPP -> TPP + ALCTT  (cytosol)

93. 2-Acetolactate methylmutase (rxn02187_c0), EC 5.4.99.3
   ALCTT -> 2-Oxo-3-hydroxyisovalerate  (cytosol)

94. rxn04132 (rxn04132_c0)
   H2O + 5-Hydroxyisourate -> CO2 + H+ + (R)-Allantoin  (cytosol)

95. rxn04133 (rxn04133_c0)
   H2O + 5-Hydroxyisourate -> CO2 + H+ + Allantoin  (cytosol)

96. RXN-13329 (rxn23589_c0)
   NH3 + Glyoxalate -> H2O + Iminoglycine  (cytosol)

97. 2-octaprenylphenol hydroxylase (rxn12225_c0)
   2 2-Octaprenylphenol + O2 -> 2 2-Octaprenyl-6-hydroxyphenol  (cytosol)

98. rxn12008 (rxn12008_c0), EC 2.5.1.-
   Isopentenyldiphosphate + all-trans-Heptaprenyl diphosphate -> PPi + H+ + Farnesylfarnesylgeraniol  (cytosol)

99. stearoyl-cardiolipin synthase (rxn10336_c0)
   2 Phosphatidylglycerol dioctadecanoyl -> Glycerol + Stearoylcardiolipin (B. subtilis)  (cytosol)

100. 2-octaprenyl-6-methoxyphenol hydroxylase (rxn12224_c0)
   2-Octaprenyl-6-methoxyphenol + O2 -> H2O + 2-Octaprenyl-6-methoxy-1,4-benzoquinone  (cytosol)

101. Hexadecanoyl-[acyl-carrier protein]:malonyl-CoA  C-acyltransferase (rxn13838_c0)
   NADH + H+ + Hexadecenoyl-ACP -> NAD + Palmitoyl-ACP  (cytosol)

102. 3-(indol-3-yl)pyruvate:ferredoxin oxidoreductase (decarboxylating,CoA-indole-acetylating) (rxn07193_c0), EC 1.2.7.8
   CoA + Indolepyruvate + Oxidizedferredoxin <-> CO2 + S-2-(Indol-3-yl)acetyl-CoA + Reducedferredoxin  (cytosol)
   Genes: bin36.fa_assembly.RAST.CDS.1833 and bin36.fa_assembly.RAST.CDS.1833_mRNA and bin36.fa_assembly.RAST.CDS.1834_mRNA and bin36.fa_assembly.RAST.CDS.1834

103. hydrogen:ferredoxin oxidoreductase (rxn05759_c0), EC 1.12.7.2, 1.12.99.-
   2 H+ + 2 Reducedferredoxin <-> 2 Oxidizedferredoxin + H2  (cytosol)
   Genes: bin36.fa_assembly.RAST.CDS.1360 and bin36.fa_assembly.RAST.CDS.1360_mRNA